One subsystem of Gut microbiome atlas model msp_0835, a genome-scale metabolic model of Clostridiales bacterium 41 21 two genomes (metagenomic species pangenome msp_0835): 69 reactions.
The model file names no subsystems; reactions are grouped by the subsystem or pathway that their identifiers have in BiGG, VMH, KEGG or MetaCyc, so a group may be only a fragment of its pathway.

1. ATP phosphohydrolase (protein-secreting), EC 3.6.1.3, 3.6.1.5, 3.6.1.8, 3.6.1.15, 3.6.3.1, 3.6.3.2, 3.6.3.3, 3.6.3.4, 3.6.3.5, 3.6.3.6, 3.6.3.7, 3.6.3.8, 3.6.3.9, 3.6.3.10, 3.6.3.11, 3.6.3.12, 3.6.3.14, 3.6.3.15, 3.6.3.16, 3.6.3.17, 3.6.3.18, 3.6.3.19, 3.6.3.20, 3.6.3.21, 3.6.3.22, 3.6.3.23, 3.6.3.24, 3.6.3.25, 3.6.3.26, 3.6.3.27, 3.6.3.28, 3.6.3.29, 3.6.3.30, 3.6.3.31, 3.6.3.32, 3.6.3.33, 3.6.3.34, 3.6.3.35, 3.6.3.36, 3.6.3.37, 3.6.3.38, 3.6.3.39, 3.6.3.40, 3.6.3.41, 3.6.3.42, 3.6.3.43, 3.6.3.44, 3.6.3.46, 3.6.3.47, 3.6.3.48, 3.6.3.49, 3.6.3.50, 3.6.3.51, 3.6.3.52, 3.6.3.53, 3.6.4.1, 3.6.4.2, 3.6.4.3, 3.6.4.4, 3.6.4.5, 3.6.4.6, 3.6.4.7, 3.6.4.8, 3.6.4.9, 3.6.4.10, 3.6.4.11, 3.6.1.-
   H2O + ATP → ADP + Phosphate + H+  (cytosol)

2. ATP pyrophosphate-lyase (cyclizing), EC 4.6.1.1
   ATP → PPi + cAMP  (cytosol)

3. ATP:AMP phosphotransferase, EC 2.7.4.3
   ATP + AMP ⇌ 2 ADP  (cytosol)

4. AMP phosphoribohydrolase, EC 3.2.2.4
   H2O + AMP ⇌ ribose-5-phosphate + Adenine  (cytosol)

5. AMP:pyrophosphate phosphoribosyltransferase, EC 2.4.2.7, 2.4.2.8
   PRPP + Adenine → PPi + AMP  (cytosol)

6. Adenosine:orthophosphate ribosyltransferase, EC 2.4.2.1
   Phosphate + H+ + Adenosine ⇌ Adenine + Ribose 1-phosphate  (cytosol)

7. Deoxyadenosine:orthophosphate ribosyltransferase, EC 2.4.2.1, 2.4.2.4
   Phosphate + H+ + Deoxyadenosine ⇌ Adenine + deoxyribose-1-phosphate  (cytosol)

8. Deoxyguanosine:orthophosphate ribosyltransferase, EC 2.4.2.1, 2.4.2.4
   Phosphate + H+ + Deoxyguanosine ⇌ Guanine + deoxyribose-1-phosphate  (cytosol)

9. GMP:pyrophosphate phosphoribosyltransferase, EC 2.4.2.7, 2.4.2.8, 2.4.2.22
   PRPP + Guanine → PPi + GMP  (cytosol)

10. ATP:(d)GMP phosphotransferase, EC 2.7.4.8
   ATP + GMP ⇌ ADP + GDP  (cytosol)

11. Guanosine 5'-monophosphate phosphohydrolase, EC 3.1.3.5, 3.1.3.5
   H2O + GMP → Phosphate + H+ + Guanosine  (cytosol)

12. guanosine:orthophosphate ribosyltransferase, EC 2.4.2.1, 2.4.2.15
   Phosphate + H+ + Guanosine ⇌ Guanine + Ribose 1-phosphate  (cytosol)

13. inosine:orthophosphate ribosyltransferase, EC 2.4.2.1, 2.4.2.15
   Phosphate + H+ + Inosine ⇌ HYXN + Ribose 1-phosphate  (cytosol)

14. IMP:pyrophosphate phosphoribosyltransferase, EC 2.4.2.8
   PRPP + HYXN → PPi + IMP  (cytosol)

15. Inosine 5'-monophosphate phosphohydrolase, EC 3.1.3.5, 3.1.3.5
   H2O + IMP → Phosphate + H+ + Inosine  (cytosol)

16. IMP 1,2-hydrolase (decyclizing), EC 3.5.4.10
   H2O + IMP ⇌ FAICAR  (cytosol)

17. IMP:NAD+ oxidoreductase, EC 1.1.1.205
   H2O + NAD + IMP ⇌ NADH + H+ + XMP  (cytosol)

18. Xanthosine-5'-phosphate:ammonia ligase (AMP-forming), EC 6.3.4.1, 6.3.5.2
   ATP + NH3 + XMP ⇌ PPi + AMP + H+ + GMP  (cytosol)

19. Xanthosine-5'-phosphate:L-glutamine amido-ligase (AMP-forming), EC 6.3.5.2
   H2O + ATP + L-Glutamine + XMP → PPi + AMP + L-Glutamate + H+ + GMP  (cytosol)

20. Xanthosine 5'-phosphate phosphohydrolase, EC 3.1.3.5, 3.1.3.5
   H2O + XMP → Phosphate + H+ + Xanthosine  (cytosol)

21. Xanthosine:orthophosphate ribosyltransferase, EC 2.4.2.1
   Phosphate + H+ + Xanthosine ⇌ XAN + Ribose 1-phosphate  (cytosol)

22. XMP:pyrophosphate phosphoribosyltransferase, EC 2.4.2.22, 2.4.2.8
   PRPP + XAN → PPi + XMP  (cytosol)

23. IMP:L-aspartate ligase (GDP-forming), EC 6.3.4.4
   GTP + L-Aspartate + IMP ⇌ Phosphate + GDP + 2 H+ + Adenylosuccinate  (cytosol)

24. N6-(1,2-Dicarboxyethyl)AMP AMP-lyase, EC 4.3.2.2
   Adenylosuccinate ⇌ AMP + Fumarate  (cytosol)

25. 1-(5'-Phosphoribosyl)-5-amino-4-(N-succinocarboxamide)-imidazole, EC 4.3.2.2
   SAICAR ⇌ Fumarate + AICAR  (cytosol)

26. 10-Formyltetrahydrofolate:5'-phosphoribosyl-5-amino-4-, EC 2.1.2.3
   10-Formyltetrahydrofolate + AICAR → Tetrahydrofolate + FAICAR  (cytosol)

27. Deoxyinosine:orthophosphate ribosyltransferase, EC 2.4.2.1, 2.4.2.4
   Phosphate + H+ + Deoxyinosine ⇌ HYXN + deoxyribose-1-phosphate  (cytosol)

28. Adenosine 5'-monophosphate phosphohydrolase, EC 3.1.3.5, 3.1.3.5
   H2O + AMP → Phosphate + H+ + Adenosine  (cytosol)

29. Adenosine aminohydrolase, EC 3.5.4.4
   H2O + H+ + Adenosine → NH3 + Inosine  (cytosol)

30. P1,P4-Bis(5'-adenosyl) tetraphosphate nucleotidohydrolase, EC 3.6.1.17
   H2O + AppppA → ATP + AMP  (cytosol)

31. ATP:nucleoside-diphosphate phosphatransferase, EC 2.7.4.6
   ATP + GDP ⇌ ADP + GTP  (cytosol)

32. ATP:nucleoside-diphosphate phosphatransferase, EC 2.7.4.6
   ATP + NDP ⇌ ADP + NTP  (cytosol)

33. Guanosine 5'-triphosphate pyrophosphohydrolase, EC 3.6.1.8, 3.6.1.19
   H2O + GTP → PPi + GMP  (cytosol)

34. ATP:GTP 3'-pyrophosphotransferase, EC 2.7.6.5
   ATP + GTP → AMP + Guanosine 5'-triphosphate,3'-diphosphate  (cytosol)

35. Guanosine 3'-diphosphate 5'-triphosphate 5'-phosphohydrolase, EC 3.6.1.11, 3.6.1.40
   H2O + Guanosine 5'-triphosphate,3'-diphosphate → Phosphate + H+ + Guanosine 3',5'-bis(diphosphate)  (cytosol)

36. Guanosine-3',5'-bis(diphosphate) 3'-pyrophosphohydrolase, EC 3.1.7.2
   H2O + Guanosine 3',5'-bis(diphosphate) → PPi + GDP  (cytosol)

37. GTP:pyruvate O2-phosphotransferase, EC 2.7.1.40
   GDP + Phosphoenolpyruvate → Pyruvate + GTP  (cytosol)

38. GTP pyrophosphate-lyase (cyclizing), EC 4.6.1.1, 4.6.1.2
   GTP → PPi + cGMP  (cytosol)

39. ATP:nucleoside-diphosphate phosphatransferase, EC 2.7.4.6
   ATP + IDP ⇌ ADP + ITP  (cytosol)

40. Inosine 5'-triphosphate pyrophosphohydrolase, EC 3.6.1.8, 3.6.1.19
   H2O + ITP → PPi + IMP  (cytosol)

41. ADPribose ribophosphohydrolase, EC 3.6.1.13
   H2O + ADPribose → AMP + ribose-5-phosphate  (cytosol)

42. 5-Phosphoribosylamine:pyrophosphate phosphoribosyltransferase, EC 2.4.2.14
   H2O + L-Glutamine + PRPP → PPi + L-Glutamate + 5-Phosphoribosylamine  (cytosol)

43. 5-Phospho-D-ribosylamine:glycine ligase (ADP-forming), EC 6.3.4.13
   ATP + Glycine + 5-Phosphoribosylamine → ADP + Phosphate + H+ + GAR  (cytosol)

44. 10-Formyltetrahydrofolate:5'-phosphoribosylglycinamide, EC 2.1.2.2
   10-Formyltetrahydrofolate + GAR → H+ + Tetrahydrofolate + N-Formyl-GAR  (cytosol)

45. 5'-Phosphoribosylformylglycinamide:L-glutamine amido-ligase, EC 6.3.5.3
   H2O + ATP + L-Glutamine + N-Formyl-GAR → ADP + Phosphate + L-Glutamate + H+ + 5'-Phosphoribosylformylglycinamidine  (cytosol)

46. 2-(Formamido)-N1-(5-phosphoribosyl)acetamidine cyclo-ligase, EC 6.3.3.1
   ATP + 5'-Phosphoribosylformylglycinamidine ⇌ ADP + Phosphate + H+ + AIR  (cytosol)

47. P1,P4-Bis(5'-nucleosyl)-tetraphosphate nucleotidohydrolase, EC 3.6.1.17
   H2O + GppppG → GTP + GMP  (cytosol)

48. Deoxyadenosine aminohydrolase, EC 3.5.4.4
   H2O + H+ + Deoxyadenosine → NH3 + Deoxyinosine  (cytosol)

49. P1,P4-Bis(5'-nucleosyl)-tetraphosphate nucleotidohydrolase, EC 3.6.1.17
   H2O + XppppX → XMP + XTP  (cytosol)

50. XTP pyrophosphohydrolase, EC 3.6.1.19
   H2O + XTP → PPi + XMP  (cytosol)

51. ATP:nucleoside-diphosphate phosphatransferase, EC 2.7.4.6
   ATP + dIDP ⇌ ADP + dITP  (cytosol)

52. 2'-Deoxyinosine-5'-triphosphate pyrophosphohydrolase, EC 3.6.1.19
   H2O + dITP → PPi + dIMP  (cytosol)

53. 2',3'-Cyclic AMP 3'-nucleotidohydrolase, EC 3.1.4.16
   H2O + 2',3'-Cyclic AMP → 3'-AMP  (cytosol)

54. 3'-Adenosine monophosphate phosphohydrolase, EC 3.1.3.6
   H2O + 3'-AMP → Phosphate + H+ + Adenosine  (cytosol)

55. 1-(5'-Phosphoribosyl)-5-amino-4-imidazolecarboxamide:pyrophosphate, EC 2.4.2.7
   PRPP + 5-Amino-4-imidazolecarboxyamide → PPi + AICAR  (cytosol)

56. 1-(5-Phosphoribosyl)-5-amino-4-carboxyimidazole:L-aspartate ligase, EC 6.3.2.6
   ATP + L-Aspartate + 5'-Phosphoribosyl-4-carboxy-5-aminoimidazole → ADP + Phosphate + 2 H+ + SAICAR  (cytosol)

57. 2',3'-Cyclic GMP 3'-nucleotidohydrolase, EC 3.1.4.16
   H2O + 2',3'-Cyclic GMP → Gp  (cytosol)

58. Guanosine 3'-phosphate phosphohydrolase, EC 3.1.3.6
   H2O + Gp → Phosphate + H+ + Guanosine  (cytosol)

59. 5-carboxyamino-1-(5-phospho-D-ribosyl)imidazole carboxymutase, EC 5.4.99.18
   5'-Phosphoribosyl-4-carboxy-5-aminoimidazole → H+ + 5-phosphoribosyl-5-carboxyaminoimidazole  (cytosol)

60. Ribonucleotide reductase: GDP, EC 1.17.4.1
   GDP + trdrd → H2O + dGDP + trdox  (cytosol)

61. ATP:nucleoside-diphosphate phosphatransferase, EC 2.7.4.6
   ATP + dGDP ⇌ ADP + dGTP  (cytosol)

62. 2'-Deoxyguanosine 5'-triphosphate pyrophosphohydrolase, EC 3.6.1.19
   H2O + dGTP → PPi + dGMP  (cytosol)

63. 2'-Deoxyguanosine 5'-monophosphate phosphohydrolase, EC 3.1.3.5, 3.1.3.5
   H2O + dGMP → Phosphate + H+ + Deoxyguanosine  (cytosol)

64. dGTP triphosphohydrolase, EC 3.1.5.1
   H+ + Deoxyguanosine + Triphosphate → H2O + dGTP  (cytosol)

65. ATP:(d)GMP phosphotransferase, EC 2.7.4.12, 2.7.4.8
   ATP + dGMP ⇌ ADP + dGDP  (cytosol)

66. dATP:pyruvate O2-phosphotransferase, EC 2.7.1.40
   Phosphoenolpyruvate + dGDP → Pyruvate + dGTP  (cytosol)

67. Ribonucleotide reductase: GTP, EC 1.17.4.2
   GTP + trdrd → H2O + dGTP + trdox  (cytosol)

68. (S)-Ureidoglycolate:NAD+ oxidoreductase, EC 1.1.1.154
   NADH + H+ + Oxalurate → NAD + Ureidoglycolate  (cytosol)

69. (S)-Ureidoglycolate:NADP+ oxidoreductase, EC 1.1.1.154
   NADP + Ureidoglycolate ⇌ NADPH + H+ + Oxalurate  (cytosol)

Subsystem: Purine metabolism